Atrazine degradation in Campylobacter coli 132 6
Subsystem of AGORA2 Campylobacter coli 132 6, a genome-scale metabolic model of Campylobacter coli 132 6, version 2.01. It holds 4 reactions and 3 genes.

reaction | equation | compartment | EC | gene rule | PMID
BUAMDH: biuret amidohydrolase | Biuret + H2O <-> Allophanate + Ammonium | cytosol | - | def or CCO5_RS01355 | -
BURTADH: Biuret amidohydrolase | Biuret + H2O + H+ <-> CO2 + Ammonium + Urea | cytosol | - | CCO5_RS01355 or def | -
EAHTZNEAH: 4-(Ethylamino)-2-hydroxy-6-(isopropylamino)-1,3,5-triazine ethylaminohydrolase | H2O + H+ + Hydroxyatrazine <-> Ethylamine + N-Isopropylammelide | cytosol | - | WP_002780176.1 | -
ETHAHISATEAH: 4-(Ethylamino)-2-hydroxy-6-(isopropylamino)-1,3,5-triazine ethylaminohydrolase | 2-Chloro-4-hydroxy-6-amino-1,3,5-triazine + H2O <-> Hydrochloric Acid + Ammelide | cytosol | - | WP_002780176.1 | -